Glyoxylate and dicarboxylate metabolism in Halomonas elongata (strain ATCC 33173 / DSM 2581 / NBRC 15536 / NCIMB 2198 / 1H9)
Subsystem of Path2Models BMID000000140782, a genome-scale metabolic model of Halomonas elongata (strain ATCC 33173 / DSM 2581 / NBRC 15536 / NCIMB 2198 / 1H9). It holds 37 reactions and 77 genes.
The model assigns no subsystems; reactions are grouped by the KEGG pathway of their KEGG reaction, so a group may be only a fragment of its pathway. Arrows are two-way because the pipeline did not curate directions.

1. isocitrate hydro-lyase (cis-aconitate-forming), EC 4.2.1.3
   H2O + cis-aconitate(3-) ⇌ isocitrate(3-)  (intracellular)
   Genes: acnB or acnA

2. isocitrate glyoxylate-lyase (succinate-forming), EC 4.1.3.1
   isocitrate(3-) ⇌ succinate(2-) + glyoxylate  (intracellular)
   Genes: HELO_RS11435

3. acetyl-CoA:glyoxylate C-acetyltransferase (thioester-hydrolysing, carboxymethyl-forming), EC 2.3.3.9, 4.1.3.2
   H2O + acetyl-CoA(4-) + glyoxylate ⇌ H(+) + CoA + (S)-malate  (intracellular)
   Genes: HELO_RS18085 or MetaCyc_GJEE_3370_MONOMER

4. (S)-malate:NAD+ oxidoreductase, EC 1.1.1.299, 1.1.1.37, 1.1.1.38
   H(+) + NADH(2-) + oxaloacetate ⇌ NAD(+) + (S)-malate  (intracellular)
   Genes: HELO_RS03700 or MetaCyc_GJEE_714_MONOMER or MetaCyc_GJEE_2464_MONOMER

5. (S)-Malate:CoA ligase (ADP-forming), EC 6.2.1.9
   CoA + ATP + (S)-malate ⇌ (S)-malyl-CoA + ADP + phosphate  (intracellular)
   Genes: MetaCyc_GJEE_2166_MONOMER

6. (3S)-3-carboxy-3-hydroxypropanoyl-CoA glyoxylate-lyase (acetyl-CoA-forming), EC 4.1.3.24
   acetyl-CoA(4-) + glyoxylate ⇌ (S)-malyl-CoA  (intracellular)

7. D-Glycerate:NAD+ 2-oxidoreductase, EC 1.1.1.26, 1.1.1.29, 1.1.1.79, 1.1.1.81
   H(+) + NADH(2-) + 3-hydroxypyruvate ⇌ D-glycerate + NAD(+)  (intracellular)
   Genes: HELO_RS08525 or HELO_RS03185 or HELO_RS14640 or MetaCyc_GJEE_1606_MONOMER

8. D-Glycerate:NADP+ 2-oxidoreductase, EC 1.1.1.79, 1.1.1.81, 1.1.1.92
   H(+) + 3-hydroxypyruvate + NADPH ⇌ D-glycerate + NADP(+)  (intracellular)
   Genes: HELO_RS03185 or HELO_RS14640 or HELO_RS08525 or MetaCyc_GJEE_621_MONOMER

9. (R)-Glycerate:NAD+ oxidoreductase, EC 1.1.1.-, 1.1.1.60
   H(+) + NADH(2-) + 2-hydroxy-3-oxopropanoate ⇌ D-glycerate + NAD(+)  (intracellular)
   Genes: HELO_RS00245 or HELO_RS03180

10. (R)-Glycerate:NADP+ oxidoreductase, EC 1.1.1.60
   H(+) + 2-hydroxy-3-oxopropanoate + NADPH ⇌ D-glycerate + NADP(+)  (intracellular)
   Genes: HELO_RS00245 or HELO_RS03180 or MetaCyc_GJEE_47_MONOMER or MetaCyc_GJEE_620_MONOMER

11. ATP:(R)-glycerate 3-phosphotransferase, EC 2.7.1.31
   H(+) + 3-phospho-D-glycerate + ADP ⇌ D-glycerate + ATP  (intracellular)
   Genes: MetaCyc_GJEE_621_MONOMER

12. glycolate:NADP+ oxidoreductase, EC 1.1.1.26, 1.1.1.79
   H(+) + NADPH + glyoxylate ⇌ glycolate + NADP(+)  (intracellular)
   Genes: HELO_RS14640 or glcF or glcE or glcD or HELO_RS08525

13. Glycolate:oxygen 2-oxidoreductase, EC 1.1.3.-, 1.1.3.15
   hydrogen peroxide + glyoxylate ⇌ glycolate + dioxygen  (intracellular)
   Genes: glcF or glcE or glcD or HELO_RS08525 or HELO_RS14640

14. glycolaldehyde:NAD+ oxidoreductase, EC 1.2.1.21
   H2O + glycolaldehyde + NAD(+) ⇌ 2 H(+) + NADH(2-) + glycolate  (intracellular)
   Genes: aldA or MetaCyc_GJEE_3297_MONOMER

15. 2-Phosphoglycolate phosphohydrolase, EC 3.1.3.18
   H2O + 2-phosphonatoglycolate(3-) ⇌ glycolate + phosphate  (intracellular)
   Genes: HELO_RS05345 or HELO_RS08595 or HELO_RS13100 or MetaCyc_GJEE_176_MONOMER or MetaCyc_GJEE_1027_MONOMER or MetaCyc_GJEE_1536_MONOMER or MetaCyc_GJEE_1620_MONOMER or MetaCyc_GJEE_2436_MONOMER

16. Glycolate:NAD+ oxidoreductase, EC 1.1.1.26, 1.1.1.29, 1.1.1.79
   H(+) + NADH(2-) + glyoxylate ⇌ glycolate + NAD(+)  (intracellular)
   Genes: HELO_RS08525 or glcF or glcE or glcD or HELO_RS14640

17. glycolate:acceptor 2-oxidoreductase, EC 1.1.99.14
   AH2 + glyoxylate ⇌ glycolate + an oxidized electron acceptor  (intracellular)
   Genes: glcF or glcE or glcD or HELO_RS08525 or HELO_RS14640 or MetaCyc_GJEE_602_MONOMER

18. Formate:NAD+ oxidoreductase, EC 1.2.1.2
   formate + NAD(+) ⇌ NADH(2-) + CO(2)  (intracellular)
   Genes: HELO_RS04850 or fdhF or HELO_RS04865 or HELO_RS04870 or MetaCyc_GJEE_931_MONOMER or MetaCyc_GJEE_932_MONOMER or MetaCyc_GJEE_933_MONOMER

19. glyoxylate carboxy-lyase (dimerizing; tartronate-semialdehyde-forming), EC 4.1.1.47
   H(+) + 2 glyoxylate ⇌ CO(2) + 2-hydroxy-3-oxopropanoate  (intracellular)
   Genes: gcl or MetaCyc_GJEE_618_MONOMER

20. hydroxypyruvate aldose-ketose-isomerase, EC 5.3.1.22
   3-hydroxypyruvate ⇌ 2-hydroxy-3-oxopropanoate  (intracellular)
   Genes: HELO_RS01060 or hyi or HELO_RS17805 or MetaCyc_GJEE_619_MONOMER

21. glycine synthase, EC 1.4.4.2, 1.8.1.4, 2.1.2.10
   glycine + (6S)-5,6,7,8-tetrahydrofolate + NAD(+) ⇌ NADH(2-) + CO(2) + NH4(+) + (6R)-5,10-methylenetetrahydrofolate  (intracellular)
   Genes: gcvH or HELO_RS03560 or gcvT or MetaCyc_GJEE_1576_MONOMER

22. 5,10-Methylenetetrahydrofolate:glycine hydroxymethyltransferase, EC 2.1.2.1
   (6R)-5,10-methylenetetrahydrofolate + H2O + glycine ⇌ L-serine + (6S)-5,6,7,8-tetrahydrofolate  (intracellular)
   Genes: glyA or HELO_RS03560 or gcvT or MetaCyc_GJEE_2509_MONOMER or MetaCyc_GJEE_2666_MONOMER

23. L-Serine:glyoxylate aminotransferase, EC 2.6.1.45
   L-serine + glyoxylate ⇌ glycine + 3-hydroxypyruvate  (intracellular)
   Genes: glyA or MetaCyc_GJEE_2208_MONOMER

24. 10-Formyltetrahydrofolate amidohydrolase, EC 3.5.1.10
   H2O + 10-formyltetrahydrofolate(2-) ⇌ H(+) + formate + (6S)-5,6,7,8-tetrahydrofolate  (intracellular)
   Genes: purU or purU or MetaCyc_GJEE_2029_MONOMER or MetaCyc_GJEE_2504_MONOMER

25. N-Formyl-L-glutamate amidohydrolase, EC 3.5.1.68
   formate + L-glutamate ⇌ N-formyl-L-glutamate(2-) + H2O  (intracellular)

26. meso-tartrate:NAD+ oxidoreductase, EC 1.1.1.93, 1.3.1.7
   H(+) + NADH(2-) + 2-hydroxy-3-oxosuccinate(2-) ⇌ (2R,3S)-tartrate + NAD(+)  (intracellular)
   Genes: HELO_RS02980

27. R06180, EC 1.1.1.93
   H(+) + NADH(2-) + 2-hydroxy-3-oxosuccinate(2-) ⇌ NAD(+) + L-tartrate  (intracellular)
   Genes: HELO_RS02980

28. 1,2-Ethanediol:NAD+ oxidoreductase, EC 1.1.1.77
   H(+) + NADH(2-) + glycolaldehyde ⇌ ethylene glycol + NAD(+)  (intracellular)

29. L-Glutamate:ammonia ligase (ADP-forming), EC 6.3.1.2
   H(+) + L-glutamine zwitterion + ADP + phosphate ⇌ NH4(+) + ATP + L-glutamate  (intracellular)
   Genes: glnA or HELO_RS02840 or HELO_RS04830 or HELO_RS04885 or MetaCyc_GJEE_126_MONOMER or MetaCyc_GJEE_925_MONOMER or MetaCyc_GJEE_936_MONOMER

30. D-Ribulose 1,5-bisphosphate oxygenase, EC 4.1.1.-, 4.1.1.39
   2 H(+) + 3-phospho-D-glycerate + 2-phosphonatoglycolate(3-) ⇌ D-ribulose 1,5-bisphosphate(4-) + dioxygen  (intracellular)
   Genes: HELO_RS02545 or HELO_RS11920

31. hydrogen-peroxide:hydrogen-peroxide oxidoreductase, EC 1.11.1.21, 1.11.1.6
   2 H2O + dioxygen ⇌ 2 hydrogen peroxide  (intracellular)
   Genes: MetaCyc_GJEE_529_MONOMER

32. (R)-3-Hydroxybutanoyl-CoA:NADP+ oxidoreductase, EC 1.1.1.36
   H(+) + acetoacetyl-CoA(4-) + NADPH ⇌ (R)-3-hydroxybutanoyl-CoA(4-) + NADP(+)  (intracellular)
   Genes: phbB

33. (3R)-3-Hydroxybutanoyl-CoA hydro-lyase, EC 1.1.1.36, 4.2.1.55
   H2O + crotonoyl-CoA(4-) ⇌ (R)-3-hydroxybutanoyl-CoA(4-)  (intracellular)
   Genes: HELO_RS11785 or MetaCyc_GJEE_2197_MONOMER

34. 4-hydroxy-2-oxoglutarate glyoxylate-lyase (pyruvate-forming), EC 4.1.1.3, 4.1.2.14, 4.1.3.16
   pyruvate + glyoxylate ⇌ 4-hydroxy-2-oxoglutarate(2-)  (intracellular)
   Genes: HELO_RS14480

35. citrate hydro-lyase (cis-aconitate-forming), EC 4.2.1.3, 4.2.1.4
   H2O + cis-aconitate(3-) ⇌ citrate  (intracellular)
   Genes: acnB or acnA or MetaCyc_GJEE_1486_MONOMER or MetaCyc_GJEE_2887_MONOMER

36. acetyl-CoA:oxaloacetate C-acetyltransferase (thioester-hydrolysing), EC 2.3.3.1, 2.3.3.3, 4.1.3.7
   H2O + acetyl-CoA(4-) + oxaloacetate ⇌ H(+) + CoA + citrate  (intracellular)
   Genes: gltA or MetaCyc_GJEE_2174_MONOMER

37. Acetyl-CoA:acetyl-CoA C-acetyltransferase, EC 2.3.1.16, 2.3.1.9
   CoA + acetoacetyl-CoA(4-) ⇌ 2 acetyl-CoA(4-)  (intracellular)
   Genes: HELO_RS06235 or HELO_RS17185